Model Exported from COBRA Toolbox (BioSystemsUM/merlinv4_paper): Carotenoid biosynthesis
Organism: Toxoplasma gondii ME49
41 reactions and 26 genes.

1. violaxanthin-neoxanthin isomerase (epoxide-opening) (R06951)
   9-cis-Violaxanthin <-> 9'-cis-Neoxanthin  (unknownCompartment1)
   Genes: TGME49_265230 or TGME49_220360
   Note: Included by getKEGGModelForOrganism (using HMMs)

2. xanthoxin:NAD+ oxidoreductase (R06954)
   NAD+ + Xanthoxin <-> NADH + H+ + Abscisic aldehyde  (unknownCompartment1)
   Genes: TGME49_294820 or TGME49_253960 or TGME49_217740 or TGME49_271888 or HAD2SCP2 or TGME49_226300 or TGME49_306450
   Note: Included by getKEGGModelForOrganism (using HMMs)

3. abscisate,[reduced NADPH---hemoprotein reductase]:oxygen oxidoreductase (8'-hydroxylating) (R07202)
   Oxygen + [Reduced NADPH---hemoprotein reductase] + Abscisate -> H2O + [Oxidized NADPH---hemoprotein reductase] + 8'-Hydroxyabscisate  (unknownCompartment1)
   Genes: TGME49_315770
   Note: Included by getKEGGModelForOrganism (using HMMs)

4. zeinoxanthin,[reduced NADPH---hemoprotein reductase]:oxygen oxidoreductase (3-hydroxylating) (R07531)
   Oxygen + [Reduced NADPH---hemoprotein reductase] + Zeinoxanthin <-> H2O + [Oxidized NADPH---hemoprotein reductase] + Lutein  (unknownCompartment1)
   Genes: TGME49_315770
   Note: Included by getKEGGModelForOrganism (using HMMs)

5. 15-cis-phytoene:plastoquinone oxidoreductase (R09653)
   Plastoquinone + 15-cis-Phytoene <-> Plastoquinol + 15,9'-dicis-Phytofluene  (unknownCompartment1)
   Genes: TGME49_244850 or LSD1 or TGME49_275420
   Note: Included by getKEGGModelForOrganism (using HMMs)

6. 15,9'-dicis-phytofluene:plastoquinone oxidoreductase (R09654)
   Plastoquinone + 15,9'-dicis-Phytofluene <-> Plastoquinol + 9,15,9'-tricis-zeta-Carotene  (unknownCompartment1)
   Genes: TGME49_244850 or LSD1 or TGME49_275420
   Note: Included by getKEGGModelForOrganism (using HMMs)

7. 9,9'-dicis-zeta-carotene:quinone oxidoreductase (R09656)
   Quinone + 9,9'-dicis-zeta-Carotene <-> Hydroquinone (C15603) + 7,9,9'-tricis-Neurosporene  (unknownCompartment1)
   Genes: TGME49_275420
   Note: Included by getKEGGModelForOrganism (using HMMs)

8. 7,9,9'-tricis-neurosporene:quinone oxidoreductase (R09658)
   Quinone + 7,9,9'-tricis-Neurosporene <-> Hydroquinone (C15603) + 7,9,7',9'-tetracis-Lycopene  (unknownCompartment1)
   Genes: TGME49_275420
   Note: Included by getKEGGModelForOrganism (using HMMs)

9. 7,9,7',9'-tetracis-lycopene cis-trans-isomerase (R07512)
   7,9,7',9'-tetracis-Lycopene <-> Lycopene  (unknownCompartment1)
   Genes: TGME49_253150 or TGME49_219130 or LSD1 or PDHE3II or TGME49_215590 or TGME49_309730
   Note: Included by getKEGGModelForOrganism (using HMMs)

10. Neurosporene, hydrogen-donor:oxygen oxidoreductase (R04800)
   Oxygen + Reduced acceptor + all-trans-Neurosporene <-> 2 H2O + Acceptor + Lycopene  (unknownCompartment1)
   Genes: TGME49_219130 or LSD1 or PDHE3II or TGME49_275420 or TGME49_207620 or TGME49_202380
   Note: Included by getKEGGModelForOrganism (using HMMs)

11. 15-cis-phytoene:plastoquinone oxidoreductase (R04786)
   Acceptor + all-trans-Phytoene -> Reduced acceptor + all-trans-Phytofluene  (unknownCompartment1)
   Genes: TGME49_244850 or LSD1 or TGME49_275420
   Note: Included by getKEGGModelForOrganism (using HMMs)

12. 15-cis-phytoene:acceptor oxidoreductase (R04787)
   Acceptor + all-trans-Phytofluene <-> Reduced acceptor + all-trans-zeta-Carotene  (unknownCompartment1)
   Genes: TGME49_244850 or TGME49_219130 or LSD1 or PDHE3II or TGME49_275420 or TGME49_207620 or TGME49_202380
   Note: Included by getKEGGModelForOrganism (using HMMs)

13. zeta-Carotene, hydrogen-donor:oxygen oxidoreductase (R04798)
   Oxygen + Reduced acceptor + all-trans-zeta-Carotene <-> 2 H2O + Acceptor + all-trans-Neurosporene  (unknownCompartment1)
   Genes: TGME49_219130 or LSD1 or PDHE3II or TGME49_275420 or TGME49_207620 or TGME49_202380
   Note: Included by getKEGGModelForOrganism (using HMMs)

14. beta-carotene,donor:oxygen oxidoreductase (echinenone-forming) (R05345)
   2 Oxygen + 2 Reduced acceptor + beta-Carotene <-> 3 H2O + 2 Acceptor + Echinenone  (unknownCompartment1)
   Genes: TGME49_237200
   Note: Included by getKEGGModelForOrganism (using HMMs)

15. 15-cis-phytoene:acceptor oxidoreductase (3,4-didehydrolycopene-forming) (R07518)
   Oxygen + Reduced acceptor + Lycopene <-> H2O + Acceptor + 3,4-Dehydrolycopene  (unknownCompartment1)
   Genes: TGME49_219130 or LSD1 or PDHE3II or TGME49_275420 or TGME49_207620 or TGME49_202380
   Note: Included by getKEGGModelForOrganism (using HMMs)

16. echinenone,donor:oxygen oxidoreductase (canthaxanthin-forming) (R07563)
   2 Oxygen + 2 Reduced acceptor + Echinenone <-> 3 H2O + 2 Acceptor + Canthaxanthin  (unknownCompartment1)
   Genes: TGME49_237200
   Note: Included by getKEGGModelForOrganism (using HMMs)

17. beta-Cryptoxanthin,donor:oxygen oxidoreductase (3-Hydroxyechinenone-forming) (R07565)
   2 Oxygen + 2 Reduced acceptor + beta-Cryptoxanthin <-> 3 H2O + 2 Acceptor + 3-Hydroxyechinenone  (unknownCompartment1)
   Genes: TGME49_237200
   Note: Included by getKEGGModelForOrganism (using HMMs)

18. 3-hydroxyechinenone,donor:oxygen oxidoreductase (phoenicoxanthin-forming) (R07567)
   2 Oxygen + 2 Reduced acceptor + 3-Hydroxyechinenone <-> 3 H2O + 2 Acceptor + Phoenicoxanthin  (unknownCompartment1)
   Genes: TGME49_237200
   Note: Included by getKEGGModelForOrganism (using HMMs)

19. zeaxanthin,donor:oxygen oxidoreductase (adonixanthin-forming) (R07571)
   2 Oxygen + 2 Reduced acceptor + Zeaxanthin <-> 3 H2O + 2 Acceptor + Adonixanthin  (unknownCompartment1)
   Genes: TGME49_237200
   Note: Included by getKEGGModelForOrganism (using HMMs)

20. adonixanthin,donor:oxygen oxidoreductase (astaxanthin-forming) (R07573)
   2 Oxygen + 2 Reduced acceptor + Adonixanthin <-> 3 H2O + 2 Acceptor + Astaxanthin  (unknownCompartment1)
   Genes: TGME49_237200
   Note: Included by getKEGGModelForOrganism (using HMMs)

21. 15-cis-phytoene:acceptor oxidoreductase (R09692)
   Acceptor + 15-cis-Phytoene <-> Reduced acceptor + all-trans-Phytofluene  (unknownCompartment1)
   Genes: TGME49_219130 or LSD1 or PDHE3II or TGME49_275420 or TGME49_207620 or TGME49_202380
   Note: Included by getKEGGModelForOrganism (using HMMs)

22. (3R,2'S)-myxol 2'-alpha-L-fucoside,donor:oxygen oxidoreductase (R07557)
   2 Oxygen + 2 Reduced acceptor + (3R,2'S)-Myxol 2'-alpha-L-fucoside -> 3 H2O + 2 Acceptor + (3S,2'S)-4-Ketomyxol 2'-alpha-L-fucoside  (unknownCompartment1)
   Genes: TGME49_237200
   Note: Included by getKEGGModelForOrganism (using HMMs)

23. beta-Cryptoxanthin,donor:oxygen oxidoreductase (3'-hydroxyechinenone-forming) (R07564)
   2 Oxygen + 2 Reduced acceptor + beta-Cryptoxanthin -> 3 H2O + 2 Acceptor + 3'-Hydroxyechinenone  (unknownCompartment1)
   Genes: TGME49_237200
   Note: Included by getKEGGModelForOrganism (using HMMs)

24. 3'-hydroxyechinenone,donor:oxygen oxidoreductase (phoenicoxanthin-forming) (R07566)
   2 Oxygen + 2 Reduced acceptor + 3'-Hydroxyechinenone -> 3 H2O + 2 Acceptor + Phoenicoxanthin  (unknownCompartment1)
   Genes: TGME49_237200
   Note: Included by getKEGGModelForOrganism (using HMMs)

25. carotenoid beta-end group lyase (decyclizing) (R04801)
   all-trans-Neurosporene -> beta-Zeacarotene  (unknownCompartment1)
   Genes: TGME49_265230 or TGME49_207965 or TGME49_220360
   Note: Included by getKEGGModelForOrganism (using HMMs)

26. carotenoid beta-end group lyase (decyclizing) (R07856)
   beta-Zeacarotene -> 7,8-Dihydro-beta-carotene  (unknownCompartment1)
   Genes: TGME49_265230 or TGME49_207965 or TGME49_220360
   Note: Included by getKEGGModelForOrganism (using HMMs)

27. carotenoid beta-end group lyase (decyclizing) (R05341)
   Lycopene <-> gamma-Carotene  (unknownCompartment1)
   Genes: TGME49_265230 or TGME49_207965 or TGME49_220360
   Note: Included by getKEGGModelForOrganism (using HMMs)

28. carotenoid beta-end group lyase (decyclizing) (R03824)
   gamma-Carotene <-> beta-Carotene  (unknownCompartment1)
   Genes: TGME49_265230 or TGME49_207965 or TGME49_220360
   Note: Included by getKEGGModelForOrganism (using HMMs)

29. beta-carotene,reduced ferredoxin [iron-sulfur] cluster:oxygen 3-oxidoreductase (R07558)
   Oxygen + H+ + 2 Reduced ferredoxin + beta-Carotene <-> H2O + 2 Oxidized ferredoxin + beta-Cryptoxanthin  (unknownCompartment1)
   Genes: TGME49_315770
   Note: Included by getKEGGModelForOrganism (using HMMs)

30. zeaxanthin,NADH:oxygen oxidoreductase (R06946)
   Oxygen + 2 H+ + 2 Reduced ferredoxin + Zeaxanthin <-> H2O + 2 Oxidized ferredoxin + Antheraxanthin  (unknownCompartment1)
   Genes: TGME49_207965
   Note: Included by getKEGGModelForOrganism (using HMMs)

31. zeaxanthin,NADH:oxygen oxidoreductase (R06947)
   Oxygen + 2 H+ + 2 Reduced ferredoxin + Antheraxanthin <-> H2O + 2 Oxidized ferredoxin + Violaxanthin  (unknownCompartment1)
   Genes: TGME49_207965
   Note: Included by getKEGGModelForOrganism (using HMMs)

32. alpha-carotene,reduced ferredoxin [iron-sulfur] cluster:oxygen 3-oxidoreductase (R07530)
   Oxygen + H+ + 2 Reduced ferredoxin + alpha-Carotene <-> H2O + 2 Oxidized ferredoxin + Zeinoxanthin  (unknownCompartment1)
   Genes: TGME49_315770
   Note: Included by getKEGGModelForOrganism (using HMMs)

33. beta-cryptoxanthin,reduced ferredoxin [iron-sulfur] cluster:oxygen 3-oxidoreductase (R07559)
   Oxygen + H+ + 2 Reduced ferredoxin + beta-Cryptoxanthin <-> H2O + 2 Oxidized ferredoxin + Zeaxanthin  (unknownCompartment1)
   Genes: TGME49_315770
   Note: Included by getKEGGModelForOrganism (using HMMs)

34. violaxanthin-neoxanthin isomerase (epoxide-opening) (R06948)
   Violaxanthin <-> Neoxanthin  (unknownCompartment1)
   Genes: TGME49_265230 or TGME49_220360
   Note: Included by getKEGGModelForOrganism (using HMMs)

35. violaxanthin-capsorubin isomerase (ketone-forming) (R07320)
   Violaxanthin -> Capsorubin  (unknownCompartment1)
   Genes: TGME49_265230 or PDHE3II or TGME49_220360 or TGME49_215590 or TGME49_246920
   Note: Included by getKEGGModelForOrganism (using HMMs)

36. antheraxanthin-capsanthin isomerase (ketone-forming) (R07321)
   Antheraxanthin -> Capsanthin  (unknownCompartment1)
   Genes: TGME49_265230 or PDHE3II or TGME49_220360 or TGME49_215590 or TGME49_246920
   Note: Included by getKEGGModelForOrganism (using HMMs)

37. carotenoid psi-end group lyase (decyclizing) (R06963)
   Lycopene <-> delta-Carotene  (unknownCompartment1)
   Genes: TGME49_265230 or TGME49_220360
   Note: Included by getKEGGModelForOrganism (using HMMs)

38. carotenoid beta-end group lyase (decyclizing) (R06962)
   delta-Carotene <-> alpha-Carotene  (unknownCompartment1)
   Genes: TGME49_265230 or TGME49_207965 or TGME49_220360
   Note: Included by getKEGGModelForOrganism (using HMMs)

39. alpha-carotene,[reduced NADPH---hemoprotein reductase]:oxygen oxidoreductase (3-hydroxylating) (R07850)
   Oxygen + [Reduced NADPH---hemoprotein reductase] + alpha-Carotene -> H2O + [Oxidized NADPH---hemoprotein reductase] + alpha-Cryptoxanthin  (unknownCompartment1)
   Genes: TGME49_315770
   Note: Included by getKEGGModelForOrganism (using HMMs)

40. carotenoid psi-end group lyase (decyclizing) (R07840)
   delta-Carotene <-> epsilon-Carotene  (unknownCompartment1)
   Genes: TGME49_265230 or TGME49_220360
   Note: Included by getKEGGModelForOrganism (using HMMs)

41. 4'-apo-beta,psi-carotenal:NAD+ oxidoreductase (R09783)
   H2O + NAD+ + 4'-Apo-beta,psi-caroten-4'-al <-> NADH + H+ + Neurosporaxanthin  (unknownCompartment1)
   Genes: TGME49_222160 or TGME49_257480 or TGME49_311370
   Note: Included by getKEGGModelForOrganism (using HMMs)